Pathway: Acarbose and validamycin biosynthesis - Bacillus thuringiensis MC28
KEGG pathway btm00525
Organism: Bacillus thuringiensis MC28 (Prokaryotes > Bacteria > Bacilli > Bacillus)
Derived from the reference map by orthology, which does not show that the pathway is active here.
Class: Metabolism > Biosynthesis of other secondary metabolites

[Reactions]
- D-Glucose 1-phosphate => dTDP-glucose. dTTP + D-Glucose 1-phosphate <=> Diphosphate + dTDP-glucose (R02328, EC 2.7.7.24). Catalysed by glucose-1-phosphate thymidylyltransferase: MC28_F191.
- dTDP-glucose => dTDP-4-oxo-6-deoxy-D-glucose. dTDP-glucose <=> dTDP-4-oxo-6-deoxy-D-glucose + H2O (R06513, EC 4.2.1.46). Catalysed by dTDP-glucose 4,6-dehydratase: MC28_0440, MC28_F193.
